# Peptidoglycan biosynthesis - Escherichia coli O157:H7 EC4115 (EHEC)
KEGG pathway ecf00550
Organism: Escherichia coli O157:H7 EC4115 (EHEC) (Prokaryotes > Bacteria > Enterobacteria > Escherichia)
Projected from a reference pathway through KEGG orthologs, so not all of it need apply to this organism.
Class: Metabolism > Glycan biosynthesis and metabolism

[Reactions]
UDP-N-acetyl-alpha-D-glucosamine => UDP-N-acetyl-3-(1-carboxyvinyl)-D-glucosamine. Phosphoenolpyruvate + UDP-N-acetyl-alpha-D-glucosamine <=> UDP-N-acetyl-3-(1-carboxyvinyl)-D-glucosamine + Orthophosphate (R00660, EC 2.5.1.7). Catalysed by UDP-N-acetylglucosamine 1-carboxyvinyltransferase: murA (ECH74115_4511).
UDP-N-acetyl-3-(1-carboxyvinyl)-D-glucosamine => UDP-N-acetylmuramate. UDP-N-acetylmuramate + NAD+ <=> UDP-N-acetyl-3-(1-carboxyvinyl)-D-glucosamine + NADH + H+ (R03191, EC 1.3.1.98). Catalysed by UDP-N-acetylmuramate dehydrogenase: murB (ECH74115_5437).
UDP-N-acetylmuramate => UDP-N-acetylmuramoyl-L-alanine. ATP + UDP-N-acetylmuramate + L-Alanine <=> ADP + Orthophosphate + UDP-N-acetylmuramoyl-L-alanine (R03193, EC 6.3.2.8). Catalysed by UDP-N-acetylmuramate--alanine ligase: murC (ECH74115_0099).
UDP-N-acetylmuramoyl-L-alanine => UDP-N-acetylmuramoyl-L-alanyl-D-glutamate. ATP + UDP-N-acetylmuramoyl-L-alanine + D-Glutamate <=> ADP + Orthophosphate + UDP-N-acetylmuramoyl-L-alanyl-D-glutamate (R02783, EC 6.3.2.9). Catalysed by UDP-N-acetylmuramoylalanine--D-glutamate ligase: murD (ECH74115_0096).
UDP-N-acetylmuramoyl-L-alanyl-gamma-D-glutamyl-L-lysine + D-Alanyl-D-alanine => UDPMurNAc(oyl-L-Ala-D-gamma-Glu-L-Lys-D-Ala-D-Ala). ATP + UDP-N-acetylmuramoyl-L-alanyl-gamma-D-glutamyl-L-lysine + D-Alanyl-D-alanine <=> ADP + Orthophosphate + UDPMurNAc(oyl-L-Ala-D-gamma-Glu-L-Lys-D-Ala-D-Ala) (R04573, EC 6.3.2.10). Catalysed by UDP-N-acetylmuramoyl-tripeptide--D-alanyl-D-alanine ligase: murF (ECH74115_0094).
UDPMurNAc(oyl-L-Ala-D-gamma-Glu-L-Lys-D-Ala-D-Ala) + di-trans,poly-cis-Undecaprenyl phosphate => MurAc(oyl-L-Ala-D-gamma-Glu-L-Lys-D-Ala-D-Ala)-diphospho-undecaprenol. UDPMurNAc(oyl-L-Ala-D-gamma-Glu-L-Lys-D-Ala-D-Ala) + di-trans,poly-cis-Undecaprenyl phosphate <=> UMP + MurAc(oyl-L-Ala-D-gamma-Glu-L-Lys-D-Ala-D-Ala)-diphospho-undecaprenol (R05629, EC 2.7.8.13). Catalysed by phospho-N-acetylmuramoyl-pentapeptide-transferase: mraY (ECH74115_0095).
MurAc(oyl-L-Ala-D-gamma-Glu-L-Lys-D-Ala-D-Ala)-diphospho-undecaprenol => Undecaprenyl-diphospho-N-acetylmuramoyl-(N-acetylglucosamine)-L-alanyl-gamma-D-glutamyl-L-lysyl-D-alanyl-D-alanine. MurAc(oyl-L-Ala-D-gamma-Glu-L-Lys-D-Ala-D-Ala)-diphospho-undecaprenol + UDP-N-acetyl-alpha-D-glucosamine <=> Undecaprenyl-diphospho-N-acetylmuramoyl-(N-acetylglucosamine)-L-alanyl-gamma-D-glutamyl-L-lysyl-D-alanyl-D-alanine + UDP (R05662, EC 2.4.1.227). Catalysed by UDP-N-acetylglucosamine--N-acetylmuramyl-(pentapeptide) pyrophosphoryl-undecaprenol N-acetylglucosamine transferase: murG (ECH74115_0098).
UDP-N-acetylmuramoyl-L-alanyl-D-glutamate => UDP-N-acetylmuramoyl-L-alanyl-gamma-D-glutamyl-meso-2,6-diaminopimelate. ATP + UDP-N-acetylmuramoyl-L-alanyl-D-glutamate + meso-2,6-Diaminoheptanedioate <=> ADP + Orthophosphate + UDP-N-acetylmuramoyl-L-alanyl-gamma-D-glutamyl-meso-2,6-diaminopimelate (R02788, EC 6.3.2.13). Catalysed by UDP-N-acetylmuramoyl-L-alanyl-D-glutamate--2,6-diaminopimelate ligase: murE (ECH74115_0093).
UDP-N-acetylmuramoyl-L-alanyl-gamma-D-glutamyl-meso-2,6-diaminopimelate + D-Alanyl-D-alanine => UDP-N-acetylmuramoyl-L-alanyl-D-glutamyl-6-carboxy-L-lysyl-D-alanyl-D-alanine. ATP + UDP-N-acetylmuramoyl-L-alanyl-gamma-D-glutamyl-meso-2,6-diaminopimelate + D-Alanyl-D-alanine <=> ADP + Orthophosphate + UDP-N-acetylmuramoyl-L-alanyl-D-glutamyl-6-carboxy-L-lysyl-D-alanyl-D-alanine (R04617, EC 6.3.2.10). Catalysed by UDP-N-acetylmuramoyl-tripeptide--D-alanyl-D-alanine ligase: murF.
UDP-N-acetylmuramoyl-L-alanyl-D-glutamyl-6-carboxy-L-lysyl-D-alanyl-D-alanine + di-trans,poly-cis-Undecaprenyl phosphate => Undecaprenyl-diphospho-N-acetylmuramoyl-L-alanyl-D-glutamyl-meso-2,6-diaminopimeloyl-D-alanyl-D-alanine. UDP-N-acetylmuramoyl-L-alanyl-D-glutamyl-6-carboxy-L-lysyl-D-alanyl-D-alanine + di-trans,poly-cis-Undecaprenyl phosphate <=> UMP + Undecaprenyl-diphospho-N-acetylmuramoyl-L-alanyl-D-glutamyl-meso-2,6-diaminopimeloyl-D-alanyl-D-alanine (R05630, EC 2.7.8.13). Catalysed by phospho-N-acetylmuramoyl-pentapeptide-transferase: mraY.
Undecaprenyl-diphospho-N-acetylmuramoyl-L-alanyl-D-glutamyl-meso-2,6-diaminopimeloyl-D-alanyl-D-alanine => Undecaprenyl-diphospho-N-acetylmuramoyl-(N-acetylglucosamine)-L-alanyl-D-glutamyl-meso-2,6-diaminopimeloyl-D-alanyl-D-alanine. Undecaprenyl-diphospho-N-acetylmuramoyl-L-alanyl-D-glutamyl-meso-2,6-diaminopimeloyl-D-alanyl-D-alanine + UDP-N-acetyl-alpha-D-glucosamine <=> Undecaprenyl-diphospho-N-acetylmuramoyl-(N-acetylglucosamine)-L-alanyl-D-glutamyl-meso-2,6-diaminopimeloyl-D-alanyl-D-alanine + UDP (R05032, EC 2.4.1.227). Catalysed by UDP-N-acetylglucosamine--N-acetylmuramyl-(pentapeptide) pyrophosphoryl-undecaprenol N-acetylglucosamine transferase: murG.
UDP-N-acetyl-3-(1-carboxyvinyl)-D-glucosamine => UDP-N-acetylmuramate. UDP-N-acetylmuramate + NADP+ <=> UDP-N-acetyl-3-(1-carboxyvinyl)-D-glucosamine + NADPH + H+ (R03192, EC 1.3.1.98). Catalysed by UDP-N-acetylmuramate dehydrogenase: murB.
D-Alanine <=> D-Alanyl-D-alanine. ATP + 2 D-Alanine <=> ADP + Orthophosphate + D-Alanyl-D-alanine (R01150, EC 6.3.2.4). Catalysed by D-alanine-D-alanine ligase: ddlB (ECH74115_0100), ddlA (ECH74115_0453).
trans,trans-Farnesyl diphosphate => di-trans,poly-cis-Undecaprenyl diphosphate. trans,trans-Farnesyl diphosphate + 8 Isopentenyl diphosphate <=> di-trans,poly-cis-Undecaprenyl diphosphate + 8 Diphosphate (R06447, EC 2.5.1.31). Catalysed by undecaprenyl diphosphate synthase: uppS (ECH74115_0184).
di-trans,poly-cis-Undecaprenyl diphosphate => di-trans,poly-cis-Undecaprenyl phosphate. di-trans,poly-cis-Undecaprenyl diphosphate + H2O <=> di-trans,poly-cis-Undecaprenyl phosphate + Orthophosphate (R05627, EC 3.6.1.27). Catalysed by undecaprenyl-diphosphatase: bacA (ECH74115_4369); undecaprenyl-diphosphatase: ECH74115_0994.

[Other genes on the map]
mtgA (ECH74115_4529): monofunctional biosynthetic peptidoglycan transglycosylase [K03814; EC 2.4.99.28]
mrcA (ECH74115_4701): penicillin-binding protein 1A [K05366; EC 2.4.99.28, 3.4.16.4]
mrcB (ECH74115_0158): penicillin-binding protein 1B [K05365; EC 2.4.99.28, 3.4.16.4]
pbpC (ECH74115_3748): penicillin-binding protein 1C [K05367; EC 2.4.99.28]
mrdA (ECH74115_0724): penicillin-binding protein 2 [K05515; EC 3.4.16.4]
ftsI (ECH74115_0092): peptidoglycan synthetase FtsI [K03587; EC 3.4.16.4]
dacA (ECH74115_0720): serine-type D-Ala-D-Ala carboxypeptidase [K07258; EC 3.4.16.4]
dacC (ECH74115_0992): serine-type D-Ala-D-Ala carboxypeptidase [K07258; EC 3.4.16.4]
dacD (ECH74115_2866): serine-type D-Ala-D-Ala carboxypeptidase [K07258; EC 3.4.16.4]
dacB (ECH74115_4504): D-alanyl-D-alanine carboxypeptidase/D-alanyl-D-alanine-endopeptidase [K07259; EC 3.4.16.4, 3.4.21.-]
ECH74115_3660: beta-lactamase [K21469; EC 3.4.16.4]
